lane122s000605_bin.3.p (franciscozorrilla/soil_auxo): Mannan Metabolism
Organism: an organism or community that the file does not name
4 reactions and 1 gene.
The model file names no subsystems; reactions are grouped by the subsystem or pathway that their identifiers have in BiGG, VMH, KEGG or MetaCyc, so a group may be only a fragment of its pathway.

reaction | equation | compartment | EC | gene rule | PMID
GALMAN4: Hydrolysis of galactomannan | Galactomannan(n=4 repeat units mannose, alpha-1,4 man) + 3 H2O -> D-Galactose + 3 D-Mannose | cytosol | - | NODE_59_length_7720_cov_2_037943_6 | -
GALMAN6: Hydrolysis of galactomannan | Galactomannan(n=6 repeat units mannose, alpha-1,4 man) + 5 H2O -> 2 D-Galactose + 4 D-Mannose | cytosol | - | NODE_59_length_7720_cov_2_037943_6 | -
GLCMAN4: Hydrolysis of glucomannan | Glucomannan (n=4 repeat units, glc beta-1,4 man) + 3 H2O -> D-Glucose + 3 D-Mannose | cytosol | - | - | -
GLCMAN6: Hydrolysis of glucomannan | Glucomannan (n=6 repeat units, glc beta-1,4 man) + 5 H2O -> 2 D-Glucose + 4 D-Mannose | cytosol | - | - | -